AGORA2 Escherichia coli 99 0815: Peptide metabolism
Organism: Escherichia coli 99 0815
18 reactions and 11 genes.

1. Hydrolysis of L-alanyl-L-aspartate, EC 3.4.11.23
   L-alanyl-L-aspartate + H2O ⇌ L-alanine + L-aspartate  (cytosol)
   Genes: (WP_001018194.1 or BC13_RS22820) or BC13_RS01295 or BC13_RS10295 or BC13_RS11930 or BC13_RS22350 or (BC13_RS27120 or BC13_RS27115) or (WP_000133587.1 or BC13_RS09590) or (BC13_RS01100 or BC13_RS27115 or BC13_RS27120)
   MetaNetX MNXR63966

2. Hydrolysis of L-alanyl-L-glutamine, EC 3.4.11.23
   L-alanyl-L-glutamine + H2O ⇌ L-alanine + L-glutamine  (cytosol)
   Genes: (WP_001018194.1 or BC13_RS22820) or BC13_RS01295 or BC13_RS10295 or BC13_RS11930 or BC13_RS22350 or (BC13_RS27115 or BC13_RS27120) or (WP_000133587.1 or BC13_RS09590) or (BC13_RS27120 or BC13_RS27115 or BC13_RS01100)
   MetaNetX MNXR63967

3. Hydrolysis of L-alanyl-L-glutamate, EC 3.4.11.23
   L-alanyl-L-glutamate + H2O ⇌ L-alanine + L-glutamate  (cytosol)
   Genes: (WP_001018194.1 or BC13_RS22820) or BC13_RS01295 or BC13_RS10295 or BC13_RS11930 or BC13_RS22350 or (BC13_RS27120 or BC13_RS27115) or (BC13_RS09590 or WP_000133587.1) or (BC13_RS27120 or BC13_RS27115 or BC13_RS01100)
   MetaNetX MNXR46338

4. Hydrolysis of L-alanylglycine, EC 3.4.11.23
   L-alanylglycine + H2O ⇌ L-alanine + Glycine  (cytosol)
   Genes: (WP_001018194.1 or BC13_RS22820) or BC13_RS01295 or BC13_RS10295 or BC13_RS11930 or BC13_RS22350 or (BC13_RS27120 or BC13_RS27115) or (BC13_RS09590 or WP_000133587.1) or (BC13_RS27115 or BC13_RS27120 or BC13_RS01100)
   MetaNetX MNXR63968

5. Hydrolysis of L-alanyl-L-histidine, EC 3.4.11.23
   L-alanyl-L-histidine + H2O ⇌ L-alanine + L-histidine  (cytosol)
   Genes: (BC13_RS22820 or WP_001018194.1) or BC13_RS01295 or BC13_RS10295 or BC13_RS11930 or BC13_RS22350 or (BC13_RS27120 or BC13_RS27115) or (WP_000133587.1 or BC13_RS09590) or (BC13_RS27115 or BC13_RS27120 or BC13_RS01100)
   MetaNetX MNXR63969

6. Hydrolysis of L-alanyl-L-leucine, EC 3.4.11.23
   L-alanyl-L-leucine + H2O ⇌ L-alanine + L-leucine  (cytosol)
   Genes: (BC13_RS22820 or WP_001018194.1) or BC13_RS01295 or BC13_RS10295 or BC13_RS11930 or BC13_RS22350 or (BC13_RS27115 or BC13_RS27120) or (WP_000133587.1 or BC13_RS09590) or (BC13_RS01100 or BC13_RS27115 or BC13_RS27120)
   MetaNetX MNXR14387

7. Hydrolysis of L-alanyl-L-threonine, EC 3.4.11.23
   L-alanyl-L-threonine + H2O ⇌ L-alanine + L-threonine  (cytosol)
   Genes: (WP_001018194.1 or BC13_RS22820) or BC13_RS01295 or BC13_RS10295 or BC13_RS11930 or BC13_RS22350 or (BC13_RS27115 or BC13_RS27120) or (BC13_RS09590 or WP_000133587.1) or (BC13_RS27120 or BC13_RS27115 or BC13_RS01100)
   MetaNetX MNXR80879

8. Hydrolysis of L-methionyl-L-alanine, EC 3.4.11.23
   H2O + L-methionyl-L-alanine ⇌ L-alanine + L-methionine  (cytosol)
   Genes: (WP_001018194.1 or BC13_RS22820) or BC13_RS01295 or BC13_RS10295 or BC13_RS11930 or BC13_RS22350 or (BC13_RS27115 or BC13_RS27120) or (WP_000133587.1 or BC13_RS09590) or (BC13_RS01100 or BC13_RS27115 or BC13_RS27120)
   MetaNetX MNXR80876

9. Hydrolysis of Glycyl-L-methionine, EC 3.4.11.23
   Glycyl-L-methionine + H2O ⇌ Glycine + L-methionine  (cytosol)
   Genes: (WP_001018194.1 or BC13_RS22820) or BC13_RS01295 or BC13_RS10295 or BC13_RS11930 or BC13_RS22350 or (BC13_RS27115 or BC13_RS27120) or (WP_000133587.1 or BC13_RS09590) or (BC13_RS27120 or BC13_RS27115 or BC13_RS01100)
   MetaNetX MNXR63965

10. Hydrolysis of Glycyl-L-asparagine, EC 3.4.11.23
   Glycyl-L-asparagine + H2O ⇌ L-asparagine + Glycine  (cytosol)
   Genes: (BC13_RS22820 or WP_001018194.1) or BC13_RS01295 or BC13_RS10295 or BC13_RS11930 or BC13_RS22350 or (BC13_RS27120 or BC13_RS27115) or (BC13_RS09590 or WP_000133587.1) or (BC13_RS01100 or BC13_RS27120 or BC13_RS27115)
   MetaNetX MNXR63971

11. Hydrolysis of Glycyl-L-aspartate, EC 3.4.11.23
   Glycyl-L-aspartate + H2O ⇌ L-aspartate + Glycine  (cytosol)
   Genes: (WP_001018194.1 or BC13_RS22820) or BC13_RS01295 or BC13_RS10295 or BC13_RS11930 or BC13_RS22350 or (BC13_RS27115 or BC13_RS27120) or (WP_000133587.1 or BC13_RS09590) or (BC13_RS01100 or BC13_RS27115 or BC13_RS27120)
   MetaNetX MNXR63975

12. Hydrolysis of Glycyl-L-glutamine, EC 3.4.11.23
   Glycyl-L-glutamine + H2O ⇌ L-glutamine + Glycine  (cytosol)
   Genes: (WP_001018194.1 or BC13_RS22820) or BC13_RS01295 or BC13_RS10295 or BC13_RS11930 or BC13_RS22350 or (BC13_RS27120 or BC13_RS27115) or (BC13_RS09590 or WP_000133587.1) or (BC13_RS27115 or BC13_RS27120 or BC13_RS01100)
   MetaNetX MNXR63972

13. Hydrolysis of Glycyl-L-glutamate, EC 3.4.11.23
   Glycyl-L-glutamate + H2O ⇌ L-glutamate + Glycine  (cytosol)
   Genes: (BC13_RS22820 or WP_001018194.1) or BC13_RS01295 or BC13_RS10295 or BC13_RS11930 or BC13_RS22350 or (BC13_RS27115 or BC13_RS27120) or (BC13_RS09590 or WP_000133587.1) or (BC13_RS01100 or BC13_RS27115 or BC13_RS27120)
   MetaNetX MNXR63973

14. Hydrolysis of Glycylleucine, EC 3.4.11.2
   Glycylleucine + H2O ⇌ Glycine + L-leucine  (cytosol)
   Genes: (WP_001018194.1 or BC13_RS22820) or BC13_RS01295 or BC13_RS10295 or BC13_RS11930 or BC13_RS22350 or (BC13_RS27115 or BC13_RS27120) or (WP_000133587.1 or BC13_RS09590) or (BC13_RS27120 or BC13_RS27115 or BC13_RS01100)
   MetaNetX MNXR100349

15. Hydrolysis of Glycylphenylalanine, EC 3.4.11.2
   Glycylphenylalanine + H2O ⇌ Glycine + L-phenylalanine  (cytosol)
   Genes: (WP_001018194.1 or BC13_RS22820) or BC13_RS01295 or BC13_RS10295 or BC13_RS11930 or BC13_RS22350 or (BC13_RS27120 or BC13_RS27115) or (WP_000133587.1 or BC13_RS09590) or (BC13_RS01100 or BC13_RS27120 or BC13_RS27115)
   MetaNetX MNXR100357

16. Hydrolysis of Prolylglycine, EC 3.4.13.18
   Glycylproline + H2O ⇌ Glycine + L-proline  (cytosol)
   Genes: (BC13_RS22820 or WP_001018194.1) or BC13_RS01295 or BC13_RS10295 or BC13_RS11930 or BC13_RS22350 or (BC13_RS27120 or BC13_RS27115) or (WP_000133587.1 or BC13_RS09590) or (BC13_RS27120 or BC13_RS27115 or BC13_RS01100)
   MetaNetX MNXR100360

17. Hydrolysis of Glycyl-L-tyrosine, EC 3.4.11.23
   Glycyl-L-tyrosine + H2O ⇌ Glycine + L-tyrosine  (cytosol)
   Genes: (WP_001018194.1 or BC13_RS22820) or BC13_RS01295 or BC13_RS10295 or BC13_RS11930 or BC13_RS22350 or (BC13_RS27120 or BC13_RS27115) or (WP_000133587.1 or BC13_RS09590) or (BC13_RS27115 or BC13_RS27120 or BC13_RS01100)
   MetaNetX MNXR29607

18. Gly-Cys aminopeptidase
   Gly-Cys + H2O → L-cysteine + Glycine  (cytosol)
   Genes: (WP_001018194.1 or BC13_RS22820) or BC13_RS01295 or BC13_RS10295 or BC13_RS11930 or BC13_RS22350 or (BC13_RS27115 or BC13_RS27120) or (WP_000133587.1 or BC13_RS09590) or (BC13_RS27120 or BC13_RS27115 or BC13_RS01100)
   MetaNetX MNXR29604